Cardiolipin Biosynthesis CL(20:5(5Z,8Z,11Z,14Z,17Z)/22:5(7Z,10Z,13Z,16Z,19Z)/20:4(5Z,8Z,11Z,14Z)/22:6(4Z,7Z,10Z,13Z,16Z,19Z)) (SMP0341946)

Organism: Mus musculus
Category: Metabolite Pathway / Metabolic

Summary:
Cardiolipin (CL) is an important component of the inner mitochondrial membrane where it constitutes about 20% of the total lipid composition. It is essential for the optimal function of numerous enzymes that are involved in mitochondrial energy metabolism (Wikipedia). Cardiolipin biosynthesis occurs mainly in the mitochondria, but there also exists an alternative synthesis route for CDP-diacylglycerol that takes place in the endoplasmic reticulum. This second route may supplement this pathway. All membrane-localized enzymes are coloured dark green in the image. First, dihydroxyacetone phosphate (or glycerone phosphate) from glycolysis is used by the cytosolic enzyme glycerol-3-phosphate dehydrogenase [NAD(+)] to synthesize sn-glycerol 3-phosphate. Second, the mitochondrial outer membrane enzyme glycerol-3-phosphate acyltransferase esterifies an acyl-group to the sn-1 position of sn-glycerol 3-phosphate to form 1-acyl-sn-glycerol 3-phosphate (lysophosphatidic acid or LPA). Third, the enzyme 1-acyl-sn-glycerol-3-phosphate acyltransferase converts LPA into phosphatidic acid (PA or 1,2-diacyl-sn-glycerol 3-phosphate) by esterifying an acyl-group to the sn-2 position of the glycerol backbone. PA is then transferred to the inner mitochondrial membrane to continue cardiolipin synthesis. Fourth, magnesium-dependent phosphatidate cytidylyltransferase catalyzes the conversion of PA into CDP-diacylglycerol. Fifth, CDP-diacylglycerol--glycerol-3-phosphate 3-phosphatidyltransferase synthesizes phosphatidylglycerophosphate (PGP). Sixth, phosphatidylglycerophosphatase and protein-tyrosine phosphatase dephosphorylates PGP to form phosphatidylglycerol (PG). Last, cardiolipin synthase catalyzes the synthesis of cardiolipin by transferring a phosphatidyl group from a second CDP-diacylglycerol to PG. It requires a divalent metal cation cofactor.

References:
PMID 3027100, PMID 3755721, PMID 3015943, PMID 1721057, PMID 16682971, PMID 16141072